Reactions with no subsystem in an organism or community that the file does not name (part 235 of 494)
Subsystem of ME_matrix_GlcAer_WT (opencobra/cobratoolbox), a genome-scale metabolic model of an organism or community that the file does not name. It holds 61636 reactions.

- 414 EF-G.GTP + 21 EF-Tu.GTP.ala1-tRNA + 14 EF-Tu.GTP.ala2-tRNA + 7 EF-Tu.GTP.arg1-tRNA + 18 EF-Tu.GTP.asn1-tRNA + 10 EF-Tu.GTP.asp1-tRNA + 7 EF-Tu.GTP.cysT-tRNA + 3 EF-Tu.GTP.gln1-tRNA + EF-Tu.GTP.gln2-tRNA + 5 EF-Tu.GTP.glu1-tRNA + 29 EF-Tu.GTP.gly1-tRNA + 3 EF-Tu.GTP.glyT-tRNA + 8 EF-Tu.GTP.glyU-tRNA + 6 EF-Tu.GTP.hisR-tRNA + 44 EF-Tu.GTP.ile1-tRNA + 3 EF-Tu.GTP.ile2-tRNA + 17 EF-Tu.GTP.leu1-tRNA + 9 EF-Tu.GTP.leu2-tRNA + 12 EF-Tu.GTP.leuU-tRNA + 12 EF-Tu.GTP.leuZ-tRNA + 17 EF-Tu.GTP.lys1-tRNA + 7 EF-Tu.GTP.met1-tRNA + 39 EF-Tu.GTP.phe1-tRNA + 5 EF-Tu.GTP.pro1-tRNA + 3 EF-Tu.GTP.pro2-tRNA + 4 EF-Tu.GTP.proL-tRNA + 2 EF-Tu.GTP.proM-tRNA + 7 EF-Tu.GTP.ser1-tRNA + 5 EF-Tu.GTP.ser2-tRNA + 5 EF-Tu.GTP.ser3-tRNA + 5 EF-Tu.GTP.serT-tRNA + 11 EF-Tu.GTP.serV-tRNA + 12 EF-Tu.GTP.thr1-tRNA + 3 EF-Tu.GTP.thr2-tRNA + 4 EF-Tu.GTP.thr3-tRNA + 2 EF-Tu.GTP.thrU-tRNA + 10 EF-Tu.GTP.trpT-tRNA + 14 EF-Tu.GTP.tyr1-tRNA + 14 EF-Tu.GTP.val1-tRNA + 8 EF-Tu.GTP.val2-tRNA + 8 EF-Tu.GTP.val3-tRNA + 2070 mg2 + rib_ini_b3709_1 -> rib_70_elo1_b3709_1_cplx. tl_elo_b3709_1_rib1, no gene assigned.
- 413 H2O + rib_70_elo1_b3709_1_cplx -> 413 EF-G.GDP + 413 EF-Tu.GDP + 21 ala1_tRNA + 14 ala2_tRNA + 7 arg1_tRNA + 18 asn1_tRNA + 10 asp1_tRNA + 7 cysT_tRNA + fmet_tRNA + 3 gln1_tRNA + gln2_tRNA + 5 glu1_tRNA + 28 gly1_tRNA + 3 glyT_tRNA + 8 glyU_tRNA + 826 H+ + 6 hisR_tRNA + 44 ile1_tRNA + 3 ile2_tRNA + 17 leu1_tRNA + 9 leu2_tRNA + 12 leuU_tRNA + 12 leuZ_tRNA + 17 lys1_tRNA + 7 met1_tRNA + 2070 mg2 + 39 phe1_tRNA + 826 Phosphate + 5 pro1_tRNA + 3 pro2_tRNA + 4 proL_tRNA + 2 proM_tRNA + rib_70_elo2_b3709_1_cplx + 7 ser1_tRNA + 5 ser2_tRNA + 5 ser3_tRNA + 5 serT_tRNA + 11 serV_tRNA + 12 thr1_tRNA + 3 thr2_tRNA + 4 thr3_tRNA + 2 thrU_tRNA + 10 trpT_tRNA + 14 tyr1_tRNA + 14 val1_tRNA + 8 val2_tRNA + 8 val3_tRNA. tl_elo_b3709_1_rib2, no gene assigned.
- 9936 EF-G.GTP + 504 EF-Tu.GTP.ala1-tRNA + 336 EF-Tu.GTP.ala2-tRNA + 168 EF-Tu.GTP.arg1-tRNA + 432 EF-Tu.GTP.asn1-tRNA + 240 EF-Tu.GTP.asp1-tRNA + 168 EF-Tu.GTP.cysT-tRNA + 72 EF-Tu.GTP.gln1-tRNA + 24 EF-Tu.GTP.gln2-tRNA + 120 EF-Tu.GTP.glu1-tRNA + 696 EF-Tu.GTP.gly1-tRNA + 72 EF-Tu.GTP.glyT-tRNA + 192 EF-Tu.GTP.glyU-tRNA + 144 EF-Tu.GTP.hisR-tRNA + 1056 EF-Tu.GTP.ile1-tRNA + 72 EF-Tu.GTP.ile2-tRNA + 408 EF-Tu.GTP.leu1-tRNA + 216 EF-Tu.GTP.leu2-tRNA + 288 EF-Tu.GTP.leuU-tRNA + 288 EF-Tu.GTP.leuZ-tRNA + 408 EF-Tu.GTP.lys1-tRNA + 168 EF-Tu.GTP.met1-tRNA + 936 EF-Tu.GTP.phe1-tRNA + 120 EF-Tu.GTP.pro1-tRNA + 72 EF-Tu.GTP.pro2-tRNA + 96 EF-Tu.GTP.proL-tRNA + 48 EF-Tu.GTP.proM-tRNA + 168 EF-Tu.GTP.ser1-tRNA + 120 EF-Tu.GTP.ser2-tRNA + 120 EF-Tu.GTP.ser3-tRNA + 120 EF-Tu.GTP.serT-tRNA + 264 EF-Tu.GTP.serV-tRNA + 288 EF-Tu.GTP.thr1-tRNA + 72 EF-Tu.GTP.thr2-tRNA + 96 EF-Tu.GTP.thr3-tRNA + 48 EF-Tu.GTP.thrU-tRNA + 240 EF-Tu.GTP.trpT-tRNA + 336 EF-Tu.GTP.tyr1-tRNA + 336 EF-Tu.GTP.val1-tRNA + 192 EF-Tu.GTP.val2-tRNA + 192 EF-Tu.GTP.val3-tRNA + 49680 mg2 + rib_ini_b3709_24 -> rib_70_elo1_b3709_24_cplx. tl_elo_b3709_24_rib1, no gene assigned.
- 9912 H2O + rib_70_elo1_b3709_24_cplx -> 9912 EF-G.GDP + 9912 EF-Tu.GDP + 504 ala1_tRNA + 336 ala2_tRNA + 168 arg1_tRNA + 432 asn1_tRNA + 240 asp1_tRNA + 168 cysT_tRNA + 24 fmet_tRNA + 72 gln1_tRNA + 24 gln2_tRNA + 120 glu1_tRNA + 672 gly1_tRNA + 72 glyT_tRNA + 192 glyU_tRNA + 19824 H+ + 144 hisR_tRNA + 1056 ile1_tRNA + 72 ile2_tRNA + 408 leu1_tRNA + 216 leu2_tRNA + 288 leuU_tRNA + 288 leuZ_tRNA + 408 lys1_tRNA + 168 met1_tRNA + 49680 mg2 + 936 phe1_tRNA + 19824 Phosphate + 120 pro1_tRNA + 72 pro2_tRNA + 96 proL_tRNA + 48 proM_tRNA + rib_70_elo2_b3709_24_cplx + 168 ser1_tRNA + 120 ser2_tRNA + 120 ser3_tRNA + 120 serT_tRNA + 264 serV_tRNA + 288 thr1_tRNA + 72 thr2_tRNA + 96 thr3_tRNA + 48 thrU_tRNA + 240 trpT_tRNA + 336 tyr1_tRNA + 336 val1_tRNA + 192 val2_tRNA + 192 val3_tRNA. tl_elo_b3709_24_rib2, no gene assigned.
- 3360 EF-G.GTP + 182 EF-Tu.GTP.ala1-tRNA + 56 EF-Tu.GTP.ala2-tRNA + 224 EF-Tu.GTP.arg1-tRNA + 14 EF-Tu.GTP.argX-tRNA + 98 EF-Tu.GTP.asn1-tRNA + 308 EF-Tu.GTP.asp1-tRNA + 70 EF-Tu.GTP.cysT-tRNA + 182 EF-Tu.GTP.gln1-tRNA + 14 EF-Tu.GTP.gln2-tRNA + 252 EF-Tu.GTP.glu1-tRNA + 140 EF-Tu.GTP.gly1-tRNA + 28 EF-Tu.GTP.glyU-tRNA + 84 EF-Tu.GTP.hisR-tRNA + 280 EF-Tu.GTP.ile1-tRNA + 224 EF-Tu.GTP.leu1-tRNA + 14 EF-Tu.GTP.leu2-tRNA + 56 EF-Tu.GTP.leuU-tRNA + 182 EF-Tu.GTP.lys1-tRNA + 168 EF-Tu.GTP.met1-tRNA + 98 EF-Tu.GTP.phe1-tRNA + 42 EF-Tu.GTP.pro1-tRNA + 28 EF-Tu.GTP.ser1-tRNA + 28 EF-Tu.GTP.ser2-tRNA + 28 EF-Tu.GTP.ser3-tRNA + 112 EF-Tu.GTP.serV-tRNA + 84 EF-Tu.GTP.thr1-tRNA + 28 EF-Tu.GTP.thr2-tRNA + 28 EF-Tu.GTP.thr3-tRNA + 70 EF-Tu.GTP.tyr1-tRNA + 154 EF-Tu.GTP.val1-tRNA + 56 EF-Tu.GTP.val2-tRNA + 28 EF-Tu.GTP.val3-tRNA + 16800 mg2 + rib_ini_b3724_14 -> rib_70_elo1_b3724_14_cplx. tl_elo_b3724_14_rib1, no gene assigned.
- 3346 H2O + rib_70_elo1_b3724_14_cplx -> 3346 EF-G.GDP + 3346 EF-Tu.GDP + 182 ala1_tRNA + 56 ala2_tRNA + 224 arg1_tRNA + 14 argX_tRNA + 98 asn1_tRNA + 308 asp1_tRNA + 70 cysT_tRNA + 14 fmet_tRNA + 182 gln1_tRNA + 14 gln2_tRNA + 252 glu1_tRNA + 140 gly1_tRNA + 28 glyU_tRNA + 6692 H+ + 84 hisR_tRNA + 280 ile1_tRNA + 224 leu1_tRNA + 14 leu2_tRNA + 56 leuU_tRNA + 168 lys1_tRNA + 168 met1_tRNA + 16800 mg2 + 98 phe1_tRNA + 6692 Phosphate + 42 pro1_tRNA + rib_70_elo2_b3724_14_cplx + 28 ser1_tRNA + 28 ser2_tRNA + 28 ser3_tRNA + 112 serV_tRNA + 84 thr1_tRNA + 28 thr2_tRNA + 28 thr3_tRNA + 70 tyr1_tRNA + 154 val1_tRNA + 56 val2_tRNA + 28 val3_tRNA. tl_elo_b3724_14_rib2, no gene assigned.
- 240 EF-G.GTP + 13 EF-Tu.GTP.ala1-tRNA + 4 EF-Tu.GTP.ala2-tRNA + 16 EF-Tu.GTP.arg1-tRNA + EF-Tu.GTP.argX-tRNA + 7 EF-Tu.GTP.asn1-tRNA + 22 EF-Tu.GTP.asp1-tRNA + 5 EF-Tu.GTP.cysT-tRNA + 13 EF-Tu.GTP.gln1-tRNA + EF-Tu.GTP.gln2-tRNA + 18 EF-Tu.GTP.glu1-tRNA + 10 EF-Tu.GTP.gly1-tRNA + 2 EF-Tu.GTP.glyU-tRNA + 6 EF-Tu.GTP.hisR-tRNA + 20 EF-Tu.GTP.ile1-tRNA + 16 EF-Tu.GTP.leu1-tRNA + EF-Tu.GTP.leu2-tRNA + 4 EF-Tu.GTP.leuU-tRNA + 13 EF-Tu.GTP.lys1-tRNA + 12 EF-Tu.GTP.met1-tRNA + 7 EF-Tu.GTP.phe1-tRNA + 3 EF-Tu.GTP.pro1-tRNA + 2 EF-Tu.GTP.ser1-tRNA + 2 EF-Tu.GTP.ser2-tRNA + 2 EF-Tu.GTP.ser3-tRNA + 8 EF-Tu.GTP.serV-tRNA + 6 EF-Tu.GTP.thr1-tRNA + 2 EF-Tu.GTP.thr2-tRNA + 2 EF-Tu.GTP.thr3-tRNA + 5 EF-Tu.GTP.tyr1-tRNA + 11 EF-Tu.GTP.val1-tRNA + 4 EF-Tu.GTP.val2-tRNA + 2 EF-Tu.GTP.val3-tRNA + 1200 mg2 + rib_ini_b3724_1 -> rib_70_elo1_b3724_1_cplx. tl_elo_b3724_1_rib1, no gene assigned.
- 239 H2O + rib_70_elo1_b3724_1_cplx -> 239 EF-G.GDP + 239 EF-Tu.GDP + 13 ala1_tRNA + 4 ala2_tRNA + 16 arg1_tRNA + argX_tRNA + 7 asn1_tRNA + 22 asp1_tRNA + 5 cysT_tRNA + fmet_tRNA + 13 gln1_tRNA + gln2_tRNA + 18 glu1_tRNA + 10 gly1_tRNA + 2 glyU_tRNA + 478 H+ + 6 hisR_tRNA + 20 ile1_tRNA + 16 leu1_tRNA + leu2_tRNA + 4 leuU_tRNA + 12 lys1_tRNA + 12 met1_tRNA + 1200 mg2 + 7 phe1_tRNA + 478 Phosphate + 3 pro1_tRNA + rib_70_elo2_b3724_1_cplx + 2 ser1_tRNA + 2 ser2_tRNA + 2 ser3_tRNA + 8 serV_tRNA + 6 thr1_tRNA + 2 thr2_tRNA + 2 thr3_tRNA + 5 tyr1_tRNA + 11 val1_tRNA + 4 val2_tRNA + 2 val3_tRNA. tl_elo_b3724_1_rib2, no gene assigned.
- 1680 EF-G.GTP + 91 EF-Tu.GTP.ala1-tRNA + 28 EF-Tu.GTP.ala2-tRNA + 112 EF-Tu.GTP.arg1-tRNA + 7 EF-Tu.GTP.argX-tRNA + 49 EF-Tu.GTP.asn1-tRNA + 154 EF-Tu.GTP.asp1-tRNA + 35 EF-Tu.GTP.cysT-tRNA + 91 EF-Tu.GTP.gln1-tRNA + 7 EF-Tu.GTP.gln2-tRNA + 126 EF-Tu.GTP.glu1-tRNA + 70 EF-Tu.GTP.gly1-tRNA + 14 EF-Tu.GTP.glyU-tRNA + 42 EF-Tu.GTP.hisR-tRNA + 140 EF-Tu.GTP.ile1-tRNA + 112 EF-Tu.GTP.leu1-tRNA + 7 EF-Tu.GTP.leu2-tRNA + 28 EF-Tu.GTP.leuU-tRNA + 91 EF-Tu.GTP.lys1-tRNA + 84 EF-Tu.GTP.met1-tRNA + 49 EF-Tu.GTP.phe1-tRNA + 21 EF-Tu.GTP.pro1-tRNA + 14 EF-Tu.GTP.ser1-tRNA + 14 EF-Tu.GTP.ser2-tRNA + 14 EF-Tu.GTP.ser3-tRNA + 56 EF-Tu.GTP.serV-tRNA + 42 EF-Tu.GTP.thr1-tRNA + 14 EF-Tu.GTP.thr2-tRNA + 14 EF-Tu.GTP.thr3-tRNA + 35 EF-Tu.GTP.tyr1-tRNA + 77 EF-Tu.GTP.val1-tRNA + 28 EF-Tu.GTP.val2-tRNA + 14 EF-Tu.GTP.val3-tRNA + 8400 mg2 + rib_ini_b3724_7 -> rib_70_elo1_b3724_7_cplx. tl_elo_b3724_7_rib1, no gene assigned.
- 1673 H2O + rib_70_elo1_b3724_7_cplx -> 1673 EF-G.GDP + 1673 EF-Tu.GDP + 91 ala1_tRNA + 28 ala2_tRNA + 112 arg1_tRNA + 7 argX_tRNA + 49 asn1_tRNA + 154 asp1_tRNA + 35 cysT_tRNA + 7 fmet_tRNA + 91 gln1_tRNA + 7 gln2_tRNA + 126 glu1_tRNA + 70 gly1_tRNA + 14 glyU_tRNA + 3346 H+ + 42 hisR_tRNA + 140 ile1_tRNA + 112 leu1_tRNA + 7 leu2_tRNA + 28 leuU_tRNA + 84 lys1_tRNA + 84 met1_tRNA + 8400 mg2 + 49 phe1_tRNA + 3346 Phosphate + 21 pro1_tRNA + rib_70_elo2_b3724_7_cplx + 14 ser1_tRNA + 14 ser2_tRNA + 14 ser3_tRNA + 56 serV_tRNA + 42 thr1_tRNA + 14 thr2_tRNA + 14 thr3_tRNA + 35 tyr1_tRNA + 77 val1_tRNA + 28 val2_tRNA + 14 val3_tRNA. tl_elo_b3724_7_rib2, no gene assigned.
- 3840 EF-G.GTP + 210 EF-Tu.GTP.ala1-tRNA + 75 EF-Tu.GTP.ala2-tRNA + 195 EF-Tu.GTP.arg1-tRNA + 180 EF-Tu.GTP.asn1-tRNA + 225 EF-Tu.GTP.asp1-tRNA + 60 EF-Tu.GTP.cysT-tRNA + 180 EF-Tu.GTP.gln1-tRNA + 30 EF-Tu.GTP.gln2-tRNA + 240 EF-Tu.GTP.glu1-tRNA + 210 EF-Tu.GTP.gly1-tRNA + 30 EF-Tu.GTP.glyU-tRNA + 60 EF-Tu.GTP.hisR-tRNA + 270 EF-Tu.GTP.ile1-tRNA + 255 EF-Tu.GTP.leu1-tRNA + 75 EF-Tu.GTP.leu2-tRNA + 75 EF-Tu.GTP.leuU-tRNA + 240 EF-Tu.GTP.lys1-tRNA + 105 EF-Tu.GTP.met1-tRNA + 180 EF-Tu.GTP.phe1-tRNA + 120 EF-Tu.GTP.pro1-tRNA + 15 EF-Tu.GTP.pro2-tRNA + 15 EF-Tu.GTP.proM-tRNA + 60 EF-Tu.GTP.ser1-tRNA + 60 EF-Tu.GTP.ser2-tRNA + 30 EF-Tu.GTP.ser3-tRNA + 60 EF-Tu.GTP.serV-tRNA + 150 EF-Tu.GTP.thr1-tRNA + 15 EF-Tu.GTP.thr2-tRNA + 75 EF-Tu.GTP.thr3-tRNA + 15 EF-Tu.GTP.thrU-tRNA + 30 EF-Tu.GTP.trpT-tRNA + 135 EF-Tu.GTP.tyr1-tRNA + 105 EF-Tu.GTP.val1-tRNA + 15 EF-Tu.GTP.val2-tRNA + 45 EF-Tu.GTP.val3-tRNA + 19200 mg2 + rib_ini_b3725_15 -> rib_70_elo1_b3725_15_cplx. tl_elo_b3725_15_rib1, no gene assigned.
- 3825 H2O + rib_70_elo1_b3725_15_cplx -> 3825 EF-G.GDP + 3825 EF-Tu.GDP + 210 ala1_tRNA + 75 ala2_tRNA + 195 arg1_tRNA + 180 asn1_tRNA + 225 asp1_tRNA + 60 cysT_tRNA + 15 fmet_tRNA + 180 gln1_tRNA + 30 gln2_tRNA + 240 glu1_tRNA + 195 gly1_tRNA + 30 glyU_tRNA + 7650 H+ + 60 hisR_tRNA + 270 ile1_tRNA + 255 leu1_tRNA + 75 leu2_tRNA + 75 leuU_tRNA + 240 lys1_tRNA + 105 met1_tRNA + 19200 mg2 + 180 phe1_tRNA + 7650 Phosphate + 120 pro1_tRNA + 15 pro2_tRNA + 15 proM_tRNA + rib_70_elo2_b3725_15_cplx + 60 ser1_tRNA + 60 ser2_tRNA + 30 ser3_tRNA + 60 serV_tRNA + 150 thr1_tRNA + 15 thr2_tRNA + 75 thr3_tRNA + 15 thrU_tRNA + 30 trpT_tRNA + 135 tyr1_tRNA + 105 val1_tRNA + 15 val2_tRNA + 45 val3_tRNA. tl_elo_b3725_15_rib2, no gene assigned.
- 256 EF-G.GTP + 14 EF-Tu.GTP.ala1-tRNA + 5 EF-Tu.GTP.ala2-tRNA + 13 EF-Tu.GTP.arg1-tRNA + 12 EF-Tu.GTP.asn1-tRNA + 15 EF-Tu.GTP.asp1-tRNA + 4 EF-Tu.GTP.cysT-tRNA + 12 EF-Tu.GTP.gln1-tRNA + 2 EF-Tu.GTP.gln2-tRNA + 16 EF-Tu.GTP.glu1-tRNA + 14 EF-Tu.GTP.gly1-tRNA + 2 EF-Tu.GTP.glyU-tRNA + 4 EF-Tu.GTP.hisR-tRNA + 18 EF-Tu.GTP.ile1-tRNA + 17 EF-Tu.GTP.leu1-tRNA + 5 EF-Tu.GTP.leu2-tRNA + 5 EF-Tu.GTP.leuU-tRNA + 16 EF-Tu.GTP.lys1-tRNA + 7 EF-Tu.GTP.met1-tRNA + 12 EF-Tu.GTP.phe1-tRNA + 8 EF-Tu.GTP.pro1-tRNA + EF-Tu.GTP.pro2-tRNA + EF-Tu.GTP.proM-tRNA + 4 EF-Tu.GTP.ser1-tRNA + 4 EF-Tu.GTP.ser2-tRNA + 2 EF-Tu.GTP.ser3-tRNA + 4 EF-Tu.GTP.serV-tRNA + 10 EF-Tu.GTP.thr1-tRNA + EF-Tu.GTP.thr2-tRNA + 5 EF-Tu.GTP.thr3-tRNA + EF-Tu.GTP.thrU-tRNA + 2 EF-Tu.GTP.trpT-tRNA + 9 EF-Tu.GTP.tyr1-tRNA + 7 EF-Tu.GTP.val1-tRNA + EF-Tu.GTP.val2-tRNA + 3 EF-Tu.GTP.val3-tRNA + 1280 mg2 + rib_ini_b3725_1 -> rib_70_elo1_b3725_1_cplx. tl_elo_b3725_1_rib1, no gene assigned.
- 255 H2O + rib_70_elo1_b3725_1_cplx -> 255 EF-G.GDP + 255 EF-Tu.GDP + 14 ala1_tRNA + 5 ala2_tRNA + 13 arg1_tRNA + 12 asn1_tRNA + 15 asp1_tRNA + 4 cysT_tRNA + fmet_tRNA + 12 gln1_tRNA + 2 gln2_tRNA + 16 glu1_tRNA + 13 gly1_tRNA + 2 glyU_tRNA + 510 H+ + 4 hisR_tRNA + 18 ile1_tRNA + 17 leu1_tRNA + 5 leu2_tRNA + 5 leuU_tRNA + 16 lys1_tRNA + 7 met1_tRNA + 1280 mg2 + 12 phe1_tRNA + 510 Phosphate + 8 pro1_tRNA + pro2_tRNA + proM_tRNA + rib_70_elo2_b3725_1_cplx + 4 ser1_tRNA + 4 ser2_tRNA + 2 ser3_tRNA + 4 serV_tRNA + 10 thr1_tRNA + thr2_tRNA + 5 thr3_tRNA + thrU_tRNA + 2 trpT_tRNA + 9 tyr1_tRNA + 7 val1_tRNA + val2_tRNA + 3 val3_tRNA. tl_elo_b3725_1_rib2, no gene assigned.
- 1792 EF-G.GTP + 98 EF-Tu.GTP.ala1-tRNA + 35 EF-Tu.GTP.ala2-tRNA + 91 EF-Tu.GTP.arg1-tRNA + 84 EF-Tu.GTP.asn1-tRNA + 105 EF-Tu.GTP.asp1-tRNA + 28 EF-Tu.GTP.cysT-tRNA + 84 EF-Tu.GTP.gln1-tRNA + 14 EF-Tu.GTP.gln2-tRNA + 112 EF-Tu.GTP.glu1-tRNA + 98 EF-Tu.GTP.gly1-tRNA + 14 EF-Tu.GTP.glyU-tRNA + 28 EF-Tu.GTP.hisR-tRNA + 126 EF-Tu.GTP.ile1-tRNA + 119 EF-Tu.GTP.leu1-tRNA + 35 EF-Tu.GTP.leu2-tRNA + 35 EF-Tu.GTP.leuU-tRNA + 112 EF-Tu.GTP.lys1-tRNA + 49 EF-Tu.GTP.met1-tRNA + 84 EF-Tu.GTP.phe1-tRNA + 56 EF-Tu.GTP.pro1-tRNA + 7 EF-Tu.GTP.pro2-tRNA + 7 EF-Tu.GTP.proM-tRNA + 28 EF-Tu.GTP.ser1-tRNA + 28 EF-Tu.GTP.ser2-tRNA + 14 EF-Tu.GTP.ser3-tRNA + 28 EF-Tu.GTP.serV-tRNA + 70 EF-Tu.GTP.thr1-tRNA + 7 EF-Tu.GTP.thr2-tRNA + 35 EF-Tu.GTP.thr3-tRNA + 7 EF-Tu.GTP.thrU-tRNA + 14 EF-Tu.GTP.trpT-tRNA + 63 EF-Tu.GTP.tyr1-tRNA + 49 EF-Tu.GTP.val1-tRNA + 7 EF-Tu.GTP.val2-tRNA + 21 EF-Tu.GTP.val3-tRNA + 8960 mg2 + rib_ini_b3725_7 -> rib_70_elo1_b3725_7_cplx. tl_elo_b3725_7_rib1, no gene assigned.
- 1785 H2O + rib_70_elo1_b3725_7_cplx -> 1785 EF-G.GDP + 1785 EF-Tu.GDP + 98 ala1_tRNA + 35 ala2_tRNA + 91 arg1_tRNA + 84 asn1_tRNA + 105 asp1_tRNA + 28 cysT_tRNA + 7 fmet_tRNA + 84 gln1_tRNA + 14 gln2_tRNA + 112 glu1_tRNA + 91 gly1_tRNA + 14 glyU_tRNA + 3570 H+ + 28 hisR_tRNA + 126 ile1_tRNA + 119 leu1_tRNA + 35 leu2_tRNA + 35 leuU_tRNA + 112 lys1_tRNA + 49 met1_tRNA + 8960 mg2 + 84 phe1_tRNA + 3570 Phosphate + 56 pro1_tRNA + 7 pro2_tRNA + 7 proM_tRNA + rib_70_elo2_b3725_7_cplx + 28 ser1_tRNA + 28 ser2_tRNA + 14 ser3_tRNA + 28 serV_tRNA + 70 thr1_tRNA + 7 thr2_tRNA + 35 thr3_tRNA + 7 thrU_tRNA + 14 trpT_tRNA + 63 tyr1_tRNA + 49 val1_tRNA + 7 val2_tRNA + 21 val3_tRNA. tl_elo_b3725_7_rib2, no gene assigned.
- 5015 EF-G.GTP + 527 EF-Tu.GTP.ala1-tRNA + 119 EF-Tu.GTP.ala2-tRNA + 221 EF-Tu.GTP.arg1-tRNA + 153 EF-Tu.GTP.asn1-tRNA + 51 EF-Tu.GTP.asp1-tRNA + 17 EF-Tu.GTP.cysT-tRNA + 102 EF-Tu.GTP.gln1-tRNA + 34 EF-Tu.GTP.gln2-tRNA + 187 EF-Tu.GTP.glu1-tRNA + 289 EF-Tu.GTP.gly1-tRNA + 68 EF-Tu.GTP.glyU-tRNA + 34 EF-Tu.GTP.hisR-tRNA + 459 EF-Tu.GTP.ile1-tRNA + 510 EF-Tu.GTP.leu1-tRNA + 85 EF-Tu.GTP.leu2-tRNA + 68 EF-Tu.GTP.leuU-tRNA + 34 EF-Tu.GTP.leuZ-tRNA + 170 EF-Tu.GTP.lys1-tRNA + 272 EF-Tu.GTP.met1-tRNA + 221 EF-Tu.GTP.phe1-tRNA + 187 EF-Tu.GTP.pro1-tRNA + 17 EF-Tu.GTP.proL-tRNA + 85 EF-Tu.GTP.ser1-tRNA + 51 EF-Tu.GTP.ser2-tRNA + 68 EF-Tu.GTP.ser3-tRNA + 68 EF-Tu.GTP.serV-tRNA + 153 EF-Tu.GTP.thr1-tRNA + 51 EF-Tu.GTP.thr2-tRNA + 153 EF-Tu.GTP.thr3-tRNA + 17 EF-Tu.GTP.thrU-tRNA + 153 EF-Tu.GTP.trpT-tRNA + 85 EF-Tu.GTP.tyr1-tRNA + 204 EF-Tu.GTP.val1-tRNA + 102 EF-Tu.GTP.val3-tRNA + 25075 mg2 + rib_ini_b3726_17 -> rib_70_elo1_b3726_17_cplx. tl_elo_b3726_17_rib1, no gene assigned.
- 4998 H2O + rib_70_elo1_b3726_17_cplx -> 4998 EF-G.GDP + 4998 EF-Tu.GDP + 527 ala1_tRNA + 119 ala2_tRNA + 221 arg1_tRNA + 153 asn1_tRNA + 51 asp1_tRNA + 17 cysT_tRNA + 17 fmet_tRNA + 102 gln1_tRNA + 34 gln2_tRNA + 187 glu1_tRNA + 272 gly1_tRNA + 68 glyU_tRNA + 9996 H+ + 34 hisR_tRNA + 459 ile1_tRNA + 510 leu1_tRNA + 85 leu2_tRNA + 68 leuU_tRNA + 34 leuZ_tRNA + 170 lys1_tRNA + 272 met1_tRNA + 25075 mg2 + 221 phe1_tRNA + 9996 Phosphate + 187 pro1_tRNA + 17 proL_tRNA + rib_70_elo2_b3726_17_cplx + 85 ser1_tRNA + 51 ser2_tRNA + 68 ser3_tRNA + 68 serV_tRNA + 153 thr1_tRNA + 51 thr2_tRNA + 153 thr3_tRNA + 17 thrU_tRNA + 153 trpT_tRNA + 85 tyr1_tRNA + 204 val1_tRNA + 102 val3_tRNA. tl_elo_b3726_17_rib2, no gene assigned.
- 295 EF-G.GTP + 31 EF-Tu.GTP.ala1-tRNA + 7 EF-Tu.GTP.ala2-tRNA + 13 EF-Tu.GTP.arg1-tRNA + 9 EF-Tu.GTP.asn1-tRNA + 3 EF-Tu.GTP.asp1-tRNA + EF-Tu.GTP.cysT-tRNA + 6 EF-Tu.GTP.gln1-tRNA + 2 EF-Tu.GTP.gln2-tRNA + 11 EF-Tu.GTP.glu1-tRNA + 17 EF-Tu.GTP.gly1-tRNA + 4 EF-Tu.GTP.glyU-tRNA + 2 EF-Tu.GTP.hisR-tRNA + 27 EF-Tu.GTP.ile1-tRNA + 30 EF-Tu.GTP.leu1-tRNA + 5 EF-Tu.GTP.leu2-tRNA + 4 EF-Tu.GTP.leuU-tRNA + 2 EF-Tu.GTP.leuZ-tRNA + 10 EF-Tu.GTP.lys1-tRNA + 16 EF-Tu.GTP.met1-tRNA + 13 EF-Tu.GTP.phe1-tRNA + 11 EF-Tu.GTP.pro1-tRNA + EF-Tu.GTP.proL-tRNA + 5 EF-Tu.GTP.ser1-tRNA + 3 EF-Tu.GTP.ser2-tRNA + 4 EF-Tu.GTP.ser3-tRNA + 4 EF-Tu.GTP.serV-tRNA + 9 EF-Tu.GTP.thr1-tRNA + 3 EF-Tu.GTP.thr2-tRNA + 9 EF-Tu.GTP.thr3-tRNA + EF-Tu.GTP.thrU-tRNA + 9 EF-Tu.GTP.trpT-tRNA + 5 EF-Tu.GTP.tyr1-tRNA + 12 EF-Tu.GTP.val1-tRNA + 6 EF-Tu.GTP.val3-tRNA + 1475 mg2 + rib_ini_b3726_1 -> rib_70_elo1_b3726_1_cplx. tl_elo_b3726_1_rib1, no gene assigned.
- 294 H2O + rib_70_elo1_b3726_1_cplx -> 294 EF-G.GDP + 294 EF-Tu.GDP + 31 ala1_tRNA + 7 ala2_tRNA + 13 arg1_tRNA + 9 asn1_tRNA + 3 asp1_tRNA + cysT_tRNA + fmet_tRNA + 6 gln1_tRNA + 2 gln2_tRNA + 11 glu1_tRNA + 16 gly1_tRNA + 4 glyU_tRNA + 588 H+ + 2 hisR_tRNA + 27 ile1_tRNA + 30 leu1_tRNA + 5 leu2_tRNA + 4 leuU_tRNA + 2 leuZ_tRNA + 10 lys1_tRNA + 16 met1_tRNA + 1475 mg2 + 13 phe1_tRNA + 588 Phosphate + 11 pro1_tRNA + proL_tRNA + rib_70_elo2_b3726_1_cplx + 5 ser1_tRNA + 3 ser2_tRNA + 4 ser3_tRNA + 4 serV_tRNA + 9 thr1_tRNA + 3 thr2_tRNA + 9 thr3_tRNA + thrU_tRNA + 9 trpT_tRNA + 5 tyr1_tRNA + 12 val1_tRNA + 6 val3_tRNA. tl_elo_b3726_1_rib2, no gene assigned.
- 2360 EF-G.GTP + 248 EF-Tu.GTP.ala1-tRNA + 56 EF-Tu.GTP.ala2-tRNA + 104 EF-Tu.GTP.arg1-tRNA + 72 EF-Tu.GTP.asn1-tRNA + 24 EF-Tu.GTP.asp1-tRNA + 8 EF-Tu.GTP.cysT-tRNA + 48 EF-Tu.GTP.gln1-tRNA + 16 EF-Tu.GTP.gln2-tRNA + 88 EF-Tu.GTP.glu1-tRNA + 136 EF-Tu.GTP.gly1-tRNA + 32 EF-Tu.GTP.glyU-tRNA + 16 EF-Tu.GTP.hisR-tRNA + 216 EF-Tu.GTP.ile1-tRNA + 240 EF-Tu.GTP.leu1-tRNA + 40 EF-Tu.GTP.leu2-tRNA + 32 EF-Tu.GTP.leuU-tRNA + 16 EF-Tu.GTP.leuZ-tRNA + 80 EF-Tu.GTP.lys1-tRNA + 128 EF-Tu.GTP.met1-tRNA + 104 EF-Tu.GTP.phe1-tRNA + 88 EF-Tu.GTP.pro1-tRNA + 8 EF-Tu.GTP.proL-tRNA + 40 EF-Tu.GTP.ser1-tRNA + 24 EF-Tu.GTP.ser2-tRNA + 32 EF-Tu.GTP.ser3-tRNA + 32 EF-Tu.GTP.serV-tRNA + 72 EF-Tu.GTP.thr1-tRNA + 24 EF-Tu.GTP.thr2-tRNA + 72 EF-Tu.GTP.thr3-tRNA + 8 EF-Tu.GTP.thrU-tRNA + 72 EF-Tu.GTP.trpT-tRNA + 40 EF-Tu.GTP.tyr1-tRNA + 96 EF-Tu.GTP.val1-tRNA + 48 EF-Tu.GTP.val3-tRNA + 11800 mg2 + rib_ini_b3726_8 -> rib_70_elo1_b3726_8_cplx. tl_elo_b3726_8_rib1, no gene assigned.
- 2352 H2O + rib_70_elo1_b3726_8_cplx -> 2352 EF-G.GDP + 2352 EF-Tu.GDP + 248 ala1_tRNA + 56 ala2_tRNA + 104 arg1_tRNA + 72 asn1_tRNA + 24 asp1_tRNA + 8 cysT_tRNA + 8 fmet_tRNA + 48 gln1_tRNA + 16 gln2_tRNA + 88 glu1_tRNA + 128 gly1_tRNA + 32 glyU_tRNA + 4704 H+ + 16 hisR_tRNA + 216 ile1_tRNA + 240 leu1_tRNA + 40 leu2_tRNA + 32 leuU_tRNA + 16 leuZ_tRNA + 80 lys1_tRNA + 128 met1_tRNA + 11800 mg2 + 104 phe1_tRNA + 4704 Phosphate + 88 pro1_tRNA + 8 proL_tRNA + rib_70_elo2_b3726_8_cplx + 40 ser1_tRNA + 24 ser2_tRNA + 32 ser3_tRNA + 32 serV_tRNA + 72 thr1_tRNA + 24 thr2_tRNA + 72 thr3_tRNA + 8 thrU_tRNA + 72 trpT_tRNA + 40 tyr1_tRNA + 96 val1_tRNA + 48 val3_tRNA. tl_elo_b3726_8_rib2, no gene assigned.
- 5724 EF-G.GTP + 504 EF-Tu.GTP.ala1-tRNA + 180 EF-Tu.GTP.ala2-tRNA + 108 EF-Tu.GTP.arg1-tRNA + 162 EF-Tu.GTP.asn1-tRNA + 90 EF-Tu.GTP.asp1-tRNA + 18 EF-Tu.GTP.cysT-tRNA + 54 EF-Tu.GTP.gln1-tRNA + 18 EF-Tu.GTP.gln2-tRNA + 234 EF-Tu.GTP.glu1-tRNA + 504 EF-Tu.GTP.gly1-tRNA + 54 EF-Tu.GTP.glyU-tRNA + 18 EF-Tu.GTP.hisR-tRNA + 702 EF-Tu.GTP.ile1-tRNA + 18 EF-Tu.GTP.ile2-tRNA + 486 EF-Tu.GTP.leu1-tRNA + 54 EF-Tu.GTP.leu2-tRNA + 126 EF-Tu.GTP.leuU-tRNA + 36 EF-Tu.GTP.leuW-tRNA + 198 EF-Tu.GTP.lys1-tRNA + 234 EF-Tu.GTP.met1-tRNA + 360 EF-Tu.GTP.phe1-tRNA + 234 EF-Tu.GTP.pro1-tRNA + 36 EF-Tu.GTP.pro2-tRNA + 18 EF-Tu.GTP.proL-tRNA + 36 EF-Tu.GTP.proM-tRNA + 54 EF-Tu.GTP.ser1-tRNA + 54 EF-Tu.GTP.ser2-tRNA + 90 EF-Tu.GTP.ser3-tRNA + 108 EF-Tu.GTP.serV-tRNA + 198 EF-Tu.GTP.thr1-tRNA + 36 EF-Tu.GTP.thr2-tRNA + 18 EF-Tu.GTP.thr3-tRNA + 126 EF-Tu.GTP.trpT-tRNA + 144 EF-Tu.GTP.tyr1-tRNA + 216 EF-Tu.GTP.val1-tRNA + 72 EF-Tu.GTP.val2-tRNA + 126 EF-Tu.GTP.val3-tRNA + 28620 mg2 + rib_ini_b3727_18 -> rib_70_elo1_b3727_18_cplx. tl_elo_b3727_18_rib1, no gene assigned.
- 5706 H2O + rib_70_elo1_b3727_18_cplx -> 5706 EF-G.GDP + 5706 EF-Tu.GDP + 504 ala1_tRNA + 180 ala2_tRNA + 90 arg1_tRNA + 162 asn1_tRNA + 90 asp1_tRNA + 18 cysT_tRNA + 18 fmet_tRNA + 54 gln1_tRNA + 18 gln2_tRNA + 234 glu1_tRNA + 504 gly1_tRNA + 54 glyU_tRNA + 11412 H+ + 18 hisR_tRNA + 702 ile1_tRNA + 18 ile2_tRNA + 486 leu1_tRNA + 54 leu2_tRNA + 126 leuU_tRNA + 36 leuW_tRNA + 198 lys1_tRNA + 234 met1_tRNA + 28620 mg2 + 360 phe1_tRNA + 11412 Phosphate + 234 pro1_tRNA + 36 pro2_tRNA + 18 proL_tRNA + 36 proM_tRNA + rib_70_elo2_b3727_18_cplx + 54 ser1_tRNA + 54 ser2_tRNA + 90 ser3_tRNA + 108 serV_tRNA + 198 thr1_tRNA + 36 thr2_tRNA + 18 thr3_tRNA + 126 trpT_tRNA + 144 tyr1_tRNA + 216 val1_tRNA + 72 val2_tRNA + 126 val3_tRNA. tl_elo_b3727_18_rib2, no gene assigned.
- 318 EF-G.GTP + 28 EF-Tu.GTP.ala1-tRNA + 10 EF-Tu.GTP.ala2-tRNA + 6 EF-Tu.GTP.arg1-tRNA + 9 EF-Tu.GTP.asn1-tRNA + 5 EF-Tu.GTP.asp1-tRNA + EF-Tu.GTP.cysT-tRNA + 3 EF-Tu.GTP.gln1-tRNA + EF-Tu.GTP.gln2-tRNA + 13 EF-Tu.GTP.glu1-tRNA + 28 EF-Tu.GTP.gly1-tRNA + 3 EF-Tu.GTP.glyU-tRNA + EF-Tu.GTP.hisR-tRNA + 39 EF-Tu.GTP.ile1-tRNA + EF-Tu.GTP.ile2-tRNA + 27 EF-Tu.GTP.leu1-tRNA + 3 EF-Tu.GTP.leu2-tRNA + 7 EF-Tu.GTP.leuU-tRNA + 2 EF-Tu.GTP.leuW-tRNA + 11 EF-Tu.GTP.lys1-tRNA + 13 EF-Tu.GTP.met1-tRNA + 20 EF-Tu.GTP.phe1-tRNA + 13 EF-Tu.GTP.pro1-tRNA + 2 EF-Tu.GTP.pro2-tRNA + EF-Tu.GTP.proL-tRNA + 2 EF-Tu.GTP.proM-tRNA + 3 EF-Tu.GTP.ser1-tRNA + 3 EF-Tu.GTP.ser2-tRNA + 5 EF-Tu.GTP.ser3-tRNA + 6 EF-Tu.GTP.serV-tRNA + 11 EF-Tu.GTP.thr1-tRNA + 2 EF-Tu.GTP.thr2-tRNA + EF-Tu.GTP.thr3-tRNA + 7 EF-Tu.GTP.trpT-tRNA + 8 EF-Tu.GTP.tyr1-tRNA + 12 EF-Tu.GTP.val1-tRNA + 4 EF-Tu.GTP.val2-tRNA + 7 EF-Tu.GTP.val3-tRNA + 1590 mg2 + rib_ini_b3727_1 -> rib_70_elo1_b3727_1_cplx. tl_elo_b3727_1_rib1, no gene assigned.
- 317 H2O + rib_70_elo1_b3727_1_cplx -> 317 EF-G.GDP + 317 EF-Tu.GDP + 28 ala1_tRNA + 10 ala2_tRNA + 5 arg1_tRNA + 9 asn1_tRNA + 5 asp1_tRNA + cysT_tRNA + fmet_tRNA + 3 gln1_tRNA + gln2_tRNA + 13 glu1_tRNA + 28 gly1_tRNA + 3 glyU_tRNA + 634 H+ + hisR_tRNA + 39 ile1_tRNA + ile2_tRNA + 27 leu1_tRNA + 3 leu2_tRNA + 7 leuU_tRNA + 2 leuW_tRNA + 11 lys1_tRNA + 13 met1_tRNA + 1590 mg2 + 20 phe1_tRNA + 634 Phosphate + 13 pro1_tRNA + 2 pro2_tRNA + proL_tRNA + 2 proM_tRNA + rib_70_elo2_b3727_1_cplx + 3 ser1_tRNA + 3 ser2_tRNA + 5 ser3_tRNA + 6 serV_tRNA + 11 thr1_tRNA + 2 thr2_tRNA + thr3_tRNA + 7 trpT_tRNA + 8 tyr1_tRNA + 12 val1_tRNA + 4 val2_tRNA + 7 val3_tRNA. tl_elo_b3727_1_rib2, no gene assigned.
- 2862 EF-G.GTP + 252 EF-Tu.GTP.ala1-tRNA + 90 EF-Tu.GTP.ala2-tRNA + 54 EF-Tu.GTP.arg1-tRNA + 81 EF-Tu.GTP.asn1-tRNA + 45 EF-Tu.GTP.asp1-tRNA + 9 EF-Tu.GTP.cysT-tRNA + 27 EF-Tu.GTP.gln1-tRNA + 9 EF-Tu.GTP.gln2-tRNA + 117 EF-Tu.GTP.glu1-tRNA + 252 EF-Tu.GTP.gly1-tRNA + 27 EF-Tu.GTP.glyU-tRNA + 9 EF-Tu.GTP.hisR-tRNA + 351 EF-Tu.GTP.ile1-tRNA + 9 EF-Tu.GTP.ile2-tRNA + 243 EF-Tu.GTP.leu1-tRNA + 27 EF-Tu.GTP.leu2-tRNA + 63 EF-Tu.GTP.leuU-tRNA + 18 EF-Tu.GTP.leuW-tRNA + 99 EF-Tu.GTP.lys1-tRNA + 117 EF-Tu.GTP.met1-tRNA + 180 EF-Tu.GTP.phe1-tRNA + 117 EF-Tu.GTP.pro1-tRNA + 18 EF-Tu.GTP.pro2-tRNA + 9 EF-Tu.GTP.proL-tRNA + 18 EF-Tu.GTP.proM-tRNA + 27 EF-Tu.GTP.ser1-tRNA + 27 EF-Tu.GTP.ser2-tRNA + 45 EF-Tu.GTP.ser3-tRNA + 54 EF-Tu.GTP.serV-tRNA + 99 EF-Tu.GTP.thr1-tRNA + 18 EF-Tu.GTP.thr2-tRNA + 9 EF-Tu.GTP.thr3-tRNA + 63 EF-Tu.GTP.trpT-tRNA + 72 EF-Tu.GTP.tyr1-tRNA + 108 EF-Tu.GTP.val1-tRNA + 36 EF-Tu.GTP.val2-tRNA + 63 EF-Tu.GTP.val3-tRNA + 14310 mg2 + rib_ini_b3727_9 -> rib_70_elo1_b3727_9_cplx. tl_elo_b3727_9_rib1, no gene assigned.
- 2853 H2O + rib_70_elo1_b3727_9_cplx -> 2853 EF-G.GDP + 2853 EF-Tu.GDP + 252 ala1_tRNA + 90 ala2_tRNA + 45 arg1_tRNA + 81 asn1_tRNA + 45 asp1_tRNA + 9 cysT_tRNA + 9 fmet_tRNA + 27 gln1_tRNA + 9 gln2_tRNA + 117 glu1_tRNA + 252 gly1_tRNA + 27 glyU_tRNA + 5706 H+ + 9 hisR_tRNA + 351 ile1_tRNA + 9 ile2_tRNA + 243 leu1_tRNA + 27 leu2_tRNA + 63 leuU_tRNA + 18 leuW_tRNA + 99 lys1_tRNA + 117 met1_tRNA + 14310 mg2 + 180 phe1_tRNA + 5706 Phosphate + 117 pro1_tRNA + 18 pro2_tRNA + 9 proL_tRNA + 18 proM_tRNA + rib_70_elo2_b3727_9_cplx + 27 ser1_tRNA + 27 ser2_tRNA + 45 ser3_tRNA + 54 serV_tRNA + 99 thr1_tRNA + 18 thr2_tRNA + 9 thr3_tRNA + 63 trpT_tRNA + 72 tyr1_tRNA + 108 val1_tRNA + 36 val2_tRNA + 63 val3_tRNA. tl_elo_b3727_9_rib2, no gene assigned.
- 3450 EF-G.GTP + 330 EF-Tu.GTP.ala1-tRNA + 70 EF-Tu.GTP.ala2-tRNA + 50 EF-Tu.GTP.arg1-tRNA + 170 EF-Tu.GTP.asn1-tRNA + 200 EF-Tu.GTP.asp1-tRNA + 120 EF-Tu.GTP.gln1-tRNA + 20 EF-Tu.GTP.gln2-tRNA + 150 EF-Tu.GTP.glu1-tRNA + 310 EF-Tu.GTP.gly1-tRNA + 30 EF-Tu.GTP.glyU-tRNA + 10 EF-Tu.GTP.hisR-tRNA + 170 EF-Tu.GTP.ile1-tRNA + 230 EF-Tu.GTP.leu1-tRNA + 10 EF-Tu.GTP.leuU-tRNA + 10 EF-Tu.GTP.leuZ-tRNA + 320 EF-Tu.GTP.lys1-tRNA + 20 EF-Tu.GTP.met1-tRNA + 140 EF-Tu.GTP.phe1-tRNA + 100 EF-Tu.GTP.pro1-tRNA + 30 EF-Tu.GTP.pro2-tRNA + 20 EF-Tu.GTP.proM-tRNA + 40 EF-Tu.GTP.ser1-tRNA + 70 EF-Tu.GTP.ser2-tRNA + 10 EF-Tu.GTP.ser3-tRNA + 10 EF-Tu.GTP.serT-tRNA + 90 EF-Tu.GTP.serV-tRNA + 180 EF-Tu.GTP.thr1-tRNA + 40 EF-Tu.GTP.thr2-tRNA + 10 EF-Tu.GTP.thr3-tRNA + 20 EF-Tu.GTP.thrU-tRNA + 80 EF-Tu.GTP.trpT-tRNA + 120 EF-Tu.GTP.tyr1-tRNA + 130 EF-Tu.GTP.val1-tRNA + 30 EF-Tu.GTP.val2-tRNA + 110 EF-Tu.GTP.val3-tRNA + 17250 mg2 + rib_ini_b3728_10 -> rib_70_elo1_b3728_10_cplx. tl_elo_b3728_10_rib1, no gene assigned.
- 3440 H2O + rib_70_elo1_b3728_10_cplx -> 3440 EF-G.GDP + 3440 EF-Tu.GDP + 330 ala1_tRNA + 70 ala2_tRNA + 50 arg1_tRNA + 170 asn1_tRNA + 200 asp1_tRNA + 10 fmet_tRNA + 120 gln1_tRNA + 20 gln2_tRNA + 150 glu1_tRNA + 310 gly1_tRNA + 30 glyU_tRNA + 6880 H+ + 10 hisR_tRNA + 170 ile1_tRNA + 230 leu1_tRNA + 10 leuU_tRNA + 10 leuZ_tRNA + 320 lys1_tRNA + 20 met1_tRNA + 17250 mg2 + 140 phe1_tRNA + 6880 Phosphate + 100 pro1_tRNA + 30 pro2_tRNA + 20 proM_tRNA + rib_70_elo2_b3728_10_cplx + 40 ser1_tRNA + 70 ser2_tRNA + 10 ser3_tRNA + 10 serT_tRNA + 90 serV_tRNA + 180 thr1_tRNA + 40 thr2_tRNA + 10 thr3_tRNA + 20 thrU_tRNA + 80 trpT_tRNA + 110 tyr1_tRNA + 130 val1_tRNA + 30 val2_tRNA + 110 val3_tRNA. tl_elo_b3728_10_rib2, no gene assigned.
- 345 EF-G.GTP + 33 EF-Tu.GTP.ala1-tRNA + 7 EF-Tu.GTP.ala2-tRNA + 5 EF-Tu.GTP.arg1-tRNA + 17 EF-Tu.GTP.asn1-tRNA + 20 EF-Tu.GTP.asp1-tRNA + 12 EF-Tu.GTP.gln1-tRNA + 2 EF-Tu.GTP.gln2-tRNA + 15 EF-Tu.GTP.glu1-tRNA + 31 EF-Tu.GTP.gly1-tRNA + 3 EF-Tu.GTP.glyU-tRNA + EF-Tu.GTP.hisR-tRNA + 17 EF-Tu.GTP.ile1-tRNA + 23 EF-Tu.GTP.leu1-tRNA + EF-Tu.GTP.leuU-tRNA + EF-Tu.GTP.leuZ-tRNA + 32 EF-Tu.GTP.lys1-tRNA + 2 EF-Tu.GTP.met1-tRNA + 14 EF-Tu.GTP.phe1-tRNA + 10 EF-Tu.GTP.pro1-tRNA + 3 EF-Tu.GTP.pro2-tRNA + 2 EF-Tu.GTP.proM-tRNA + 4 EF-Tu.GTP.ser1-tRNA + 7 EF-Tu.GTP.ser2-tRNA + EF-Tu.GTP.ser3-tRNA + EF-Tu.GTP.serT-tRNA + 9 EF-Tu.GTP.serV-tRNA + 18 EF-Tu.GTP.thr1-tRNA + 4 EF-Tu.GTP.thr2-tRNA + EF-Tu.GTP.thr3-tRNA + 2 EF-Tu.GTP.thrU-tRNA + 8 EF-Tu.GTP.trpT-tRNA + 12 EF-Tu.GTP.tyr1-tRNA + 13 EF-Tu.GTP.val1-tRNA + 3 EF-Tu.GTP.val2-tRNA + 11 EF-Tu.GTP.val3-tRNA + 1725 mg2 + rib_ini_b3728_1 -> rib_70_elo1_b3728_1_cplx. tl_elo_b3728_1_rib1, no gene assigned.
- 344 H2O + rib_70_elo1_b3728_1_cplx -> 344 EF-G.GDP + 344 EF-Tu.GDP + 33 ala1_tRNA + 7 ala2_tRNA + 5 arg1_tRNA + 17 asn1_tRNA + 20 asp1_tRNA + fmet_tRNA + 12 gln1_tRNA + 2 gln2_tRNA + 15 glu1_tRNA + 31 gly1_tRNA + 3 glyU_tRNA + 688 H+ + hisR_tRNA + 17 ile1_tRNA + 23 leu1_tRNA + leuU_tRNA + leuZ_tRNA + 32 lys1_tRNA + 2 met1_tRNA + 1725 mg2 + 14 phe1_tRNA + 688 Phosphate + 10 pro1_tRNA + 3 pro2_tRNA + 2 proM_tRNA + rib_70_elo2_b3728_1_cplx + 4 ser1_tRNA + 7 ser2_tRNA + ser3_tRNA + serT_tRNA + 9 serV_tRNA + 18 thr1_tRNA + 4 thr2_tRNA + thr3_tRNA + 2 thrU_tRNA + 8 trpT_tRNA + 11 tyr1_tRNA + 13 val1_tRNA + 3 val2_tRNA + 11 val3_tRNA. tl_elo_b3728_1_rib2, no gene assigned.
- 6900 EF-G.GTP + 660 EF-Tu.GTP.ala1-tRNA + 140 EF-Tu.GTP.ala2-tRNA + 100 EF-Tu.GTP.arg1-tRNA + 340 EF-Tu.GTP.asn1-tRNA + 400 EF-Tu.GTP.asp1-tRNA + 240 EF-Tu.GTP.gln1-tRNA + 40 EF-Tu.GTP.gln2-tRNA + 300 EF-Tu.GTP.glu1-tRNA + 620 EF-Tu.GTP.gly1-tRNA + 60 EF-Tu.GTP.glyU-tRNA + 20 EF-Tu.GTP.hisR-tRNA + 340 EF-Tu.GTP.ile1-tRNA + 460 EF-Tu.GTP.leu1-tRNA + 20 EF-Tu.GTP.leuU-tRNA + 20 EF-Tu.GTP.leuZ-tRNA + 640 EF-Tu.GTP.lys1-tRNA + 40 EF-Tu.GTP.met1-tRNA + 280 EF-Tu.GTP.phe1-tRNA + 200 EF-Tu.GTP.pro1-tRNA + 60 EF-Tu.GTP.pro2-tRNA + 40 EF-Tu.GTP.proM-tRNA + 80 EF-Tu.GTP.ser1-tRNA + 140 EF-Tu.GTP.ser2-tRNA + 20 EF-Tu.GTP.ser3-tRNA + 20 EF-Tu.GTP.serT-tRNA + 180 EF-Tu.GTP.serV-tRNA + 360 EF-Tu.GTP.thr1-tRNA + 80 EF-Tu.GTP.thr2-tRNA + 20 EF-Tu.GTP.thr3-tRNA + 40 EF-Tu.GTP.thrU-tRNA + 160 EF-Tu.GTP.trpT-tRNA + 240 EF-Tu.GTP.tyr1-tRNA + 260 EF-Tu.GTP.val1-tRNA + 60 EF-Tu.GTP.val2-tRNA + 220 EF-Tu.GTP.val3-tRNA + 34500 mg2 + rib_ini_b3728_20 -> rib_70_elo1_b3728_20_cplx. tl_elo_b3728_20_rib1, no gene assigned.
- 6880 H2O + rib_70_elo1_b3728_20_cplx -> 6880 EF-G.GDP + 6880 EF-Tu.GDP + 660 ala1_tRNA + 140 ala2_tRNA + 100 arg1_tRNA + 340 asn1_tRNA + 400 asp1_tRNA + 20 fmet_tRNA + 240 gln1_tRNA + 40 gln2_tRNA + 300 glu1_tRNA + 620 gly1_tRNA + 60 glyU_tRNA + 13760 H+ + 20 hisR_tRNA + 340 ile1_tRNA + 460 leu1_tRNA + 20 leuU_tRNA + 20 leuZ_tRNA + 640 lys1_tRNA + 40 met1_tRNA + 34500 mg2 + 280 phe1_tRNA + 13760 Phosphate + 200 pro1_tRNA + 60 pro2_tRNA + 40 proM_tRNA + rib_70_elo2_b3728_20_cplx + 80 ser1_tRNA + 140 ser2_tRNA + 20 ser3_tRNA + 20 serT_tRNA + 180 serV_tRNA + 360 thr1_tRNA + 80 thr2_tRNA + 20 thr3_tRNA + 40 thrU_tRNA + 160 trpT_tRNA + 220 tyr1_tRNA + 260 val1_tRNA + 60 val2_tRNA + 220 val3_tRNA. tl_elo_b3728_20_rib2, no gene assigned.
- 10336 EF-G.GTP + 799 EF-Tu.GTP.ala1-tRNA + 204 EF-Tu.GTP.ala2-tRNA + 612 EF-Tu.GTP.arg1-tRNA + 323 EF-Tu.GTP.asn1-tRNA + 510 EF-Tu.GTP.asp1-tRNA + 68 EF-Tu.GTP.cysT-tRNA + 323 EF-Tu.GTP.gln1-tRNA + 51 EF-Tu.GTP.gln2-tRNA + 867 EF-Tu.GTP.glu1-tRNA + 731 EF-Tu.GTP.gly1-tRNA + 68 EF-Tu.GTP.glyT-tRNA + 34 EF-Tu.GTP.glyU-tRNA + 408 EF-Tu.GTP.hisR-tRNA + 731 EF-Tu.GTP.ile1-tRNA + 850 EF-Tu.GTP.leu1-tRNA + 119 EF-Tu.GTP.leu2-tRNA + 119 EF-Tu.GTP.leuU-tRNA + 68 EF-Tu.GTP.leuW-tRNA + 51 EF-Tu.GTP.leuZ-tRNA + 391 EF-Tu.GTP.lys1-tRNA + 221 EF-Tu.GTP.met1-tRNA + 221 EF-Tu.GTP.phe1-tRNA + 306 EF-Tu.GTP.pro1-tRNA + 34 EF-Tu.GTP.pro2-tRNA + 17 EF-Tu.GTP.proM-tRNA + 136 EF-Tu.GTP.ser1-tRNA + 255 EF-Tu.GTP.ser2-tRNA + 85 EF-Tu.GTP.ser3-tRNA + 51 EF-Tu.GTP.serT-tRNA + 119 EF-Tu.GTP.serV-tRNA + 272 EF-Tu.GTP.thr1-tRNA + 153 EF-Tu.GTP.thr2-tRNA + 17 EF-Tu.GTP.thr3-tRNA + 34 EF-Tu.GTP.thrU-tRNA + 51 EF-Tu.GTP.trpT-tRNA + 306 EF-Tu.GTP.tyr1-tRNA + 357 EF-Tu.GTP.val1-tRNA + 68 EF-Tu.GTP.val2-tRNA + 306 EF-Tu.GTP.val3-tRNA + 51680 mg2 + rib_ini_b3729_17 -> rib_70_elo1_b3729_17_cplx. tl_elo_b3729_17_rib1, no gene assigned.
- 10319 H2O + rib_70_elo1_b3729_17_cplx -> 10319 EF-G.GDP + 10319 EF-Tu.GDP + 799 ala1_tRNA + 204 ala2_tRNA + 612 arg1_tRNA + 323 asn1_tRNA + 510 asp1_tRNA + 68 cysT_tRNA + 17 fmet_tRNA + 323 gln1_tRNA + 51 gln2_tRNA + 850 glu1_tRNA + 731 gly1_tRNA + 68 glyT_tRNA + 34 glyU_tRNA + 20638 H+ + 408 hisR_tRNA + 731 ile1_tRNA + 850 leu1_tRNA + 119 leu2_tRNA + 119 leuU_tRNA + 68 leuW_tRNA + 51 leuZ_tRNA + 391 lys1_tRNA + 221 met1_tRNA + 51680 mg2 + 221 phe1_tRNA + 20638 Phosphate + 306 pro1_tRNA + 34 pro2_tRNA + 17 proM_tRNA + rib_70_elo2_b3729_17_cplx + 136 ser1_tRNA + 255 ser2_tRNA + 85 ser3_tRNA + 51 serT_tRNA + 119 serV_tRNA + 272 thr1_tRNA + 153 thr2_tRNA + 17 thr3_tRNA + 34 thrU_tRNA + 51 trpT_tRNA + 306 tyr1_tRNA + 357 val1_tRNA + 68 val2_tRNA + 306 val3_tRNA. tl_elo_b3729_17_rib2, no gene assigned.
- 608 EF-G.GTP + 47 EF-Tu.GTP.ala1-tRNA + 12 EF-Tu.GTP.ala2-tRNA + 36 EF-Tu.GTP.arg1-tRNA + 19 EF-Tu.GTP.asn1-tRNA + 30 EF-Tu.GTP.asp1-tRNA + 4 EF-Tu.GTP.cysT-tRNA + 19 EF-Tu.GTP.gln1-tRNA + 3 EF-Tu.GTP.gln2-tRNA + 51 EF-Tu.GTP.glu1-tRNA + 43 EF-Tu.GTP.gly1-tRNA + 4 EF-Tu.GTP.glyT-tRNA + 2 EF-Tu.GTP.glyU-tRNA + 24 EF-Tu.GTP.hisR-tRNA + 43 EF-Tu.GTP.ile1-tRNA + 50 EF-Tu.GTP.leu1-tRNA + 7 EF-Tu.GTP.leu2-tRNA + 7 EF-Tu.GTP.leuU-tRNA + 4 EF-Tu.GTP.leuW-tRNA + 3 EF-Tu.GTP.leuZ-tRNA + 23 EF-Tu.GTP.lys1-tRNA + 13 EF-Tu.GTP.met1-tRNA + 13 EF-Tu.GTP.phe1-tRNA + 18 EF-Tu.GTP.pro1-tRNA + 2 EF-Tu.GTP.pro2-tRNA + EF-Tu.GTP.proM-tRNA + 8 EF-Tu.GTP.ser1-tRNA + 15 EF-Tu.GTP.ser2-tRNA + 5 EF-Tu.GTP.ser3-tRNA + 3 EF-Tu.GTP.serT-tRNA + 7 EF-Tu.GTP.serV-tRNA + 16 EF-Tu.GTP.thr1-tRNA + 9 EF-Tu.GTP.thr2-tRNA + EF-Tu.GTP.thr3-tRNA + 2 EF-Tu.GTP.thrU-tRNA + 3 EF-Tu.GTP.trpT-tRNA + 18 EF-Tu.GTP.tyr1-tRNA + 21 EF-Tu.GTP.val1-tRNA + 4 EF-Tu.GTP.val2-tRNA + 18 EF-Tu.GTP.val3-tRNA + 3040 mg2 + rib_ini_b3729_1 -> rib_70_elo1_b3729_1_cplx. tl_elo_b3729_1_rib1, no gene assigned.
- 607 H2O + rib_70_elo1_b3729_1_cplx -> 607 EF-G.GDP + 607 EF-Tu.GDP + 47 ala1_tRNA + 12 ala2_tRNA + 36 arg1_tRNA + 19 asn1_tRNA + 30 asp1_tRNA + 4 cysT_tRNA + fmet_tRNA + 19 gln1_tRNA + 3 gln2_tRNA + 50 glu1_tRNA + 43 gly1_tRNA + 4 glyT_tRNA + 2 glyU_tRNA + 1214 H+ + 24 hisR_tRNA + 43 ile1_tRNA + 50 leu1_tRNA + 7 leu2_tRNA + 7 leuU_tRNA + 4 leuW_tRNA + 3 leuZ_tRNA + 23 lys1_tRNA + 13 met1_tRNA + 3040 mg2 + 13 phe1_tRNA + 1214 Phosphate + 18 pro1_tRNA + 2 pro2_tRNA + proM_tRNA + rib_70_elo2_b3729_1_cplx + 8 ser1_tRNA + 15 ser2_tRNA + 5 ser3_tRNA + 3 serT_tRNA + 7 serV_tRNA + 16 thr1_tRNA + 9 thr2_tRNA + thr3_tRNA + 2 thrU_tRNA + 3 trpT_tRNA + 18 tyr1_tRNA + 21 val1_tRNA + 4 val2_tRNA + 18 val3_tRNA. tl_elo_b3729_1_rib2, no gene assigned.
- 21280 EF-G.GTP + 1645 EF-Tu.GTP.ala1-tRNA + 420 EF-Tu.GTP.ala2-tRNA + 1260 EF-Tu.GTP.arg1-tRNA + 665 EF-Tu.GTP.asn1-tRNA + 1050 EF-Tu.GTP.asp1-tRNA + 140 EF-Tu.GTP.cysT-tRNA + 665 EF-Tu.GTP.gln1-tRNA + 105 EF-Tu.GTP.gln2-tRNA + 1785 EF-Tu.GTP.glu1-tRNA + 1505 EF-Tu.GTP.gly1-tRNA + 140 EF-Tu.GTP.glyT-tRNA + 70 EF-Tu.GTP.glyU-tRNA + 840 EF-Tu.GTP.hisR-tRNA + 1505 EF-Tu.GTP.ile1-tRNA + 1750 EF-Tu.GTP.leu1-tRNA + 245 EF-Tu.GTP.leu2-tRNA + 245 EF-Tu.GTP.leuU-tRNA + 140 EF-Tu.GTP.leuW-tRNA + 105 EF-Tu.GTP.leuZ-tRNA + 805 EF-Tu.GTP.lys1-tRNA + 455 EF-Tu.GTP.met1-tRNA + 455 EF-Tu.GTP.phe1-tRNA + 630 EF-Tu.GTP.pro1-tRNA + 70 EF-Tu.GTP.pro2-tRNA + 35 EF-Tu.GTP.proM-tRNA + 280 EF-Tu.GTP.ser1-tRNA + 525 EF-Tu.GTP.ser2-tRNA + 175 EF-Tu.GTP.ser3-tRNA + 105 EF-Tu.GTP.serT-tRNA + 245 EF-Tu.GTP.serV-tRNA + 560 EF-Tu.GTP.thr1-tRNA + 315 EF-Tu.GTP.thr2-tRNA + 35 EF-Tu.GTP.thr3-tRNA + 70 EF-Tu.GTP.thrU-tRNA + 105 EF-Tu.GTP.trpT-tRNA + 630 EF-Tu.GTP.tyr1-tRNA + 735 EF-Tu.GTP.val1-tRNA + 140 EF-Tu.GTP.val2-tRNA + 630 EF-Tu.GTP.val3-tRNA + 106400 mg2 + rib_ini_b3729_35 -> rib_70_elo1_b3729_35_cplx. tl_elo_b3729_35_rib1, no gene assigned.
- 21245 H2O + rib_70_elo1_b3729_35_cplx -> 21245 EF-G.GDP + 21245 EF-Tu.GDP + 1645 ala1_tRNA + 420 ala2_tRNA + 1260 arg1_tRNA + 665 asn1_tRNA + 1050 asp1_tRNA + 140 cysT_tRNA + 35 fmet_tRNA + 665 gln1_tRNA + 105 gln2_tRNA + 1750 glu1_tRNA + 1505 gly1_tRNA + 140 glyT_tRNA + 70 glyU_tRNA + 42490 H+ + 840 hisR_tRNA + 1505 ile1_tRNA + 1750 leu1_tRNA + 245 leu2_tRNA + 245 leuU_tRNA + 140 leuW_tRNA + 105 leuZ_tRNA + 805 lys1_tRNA + 455 met1_tRNA + 106400 mg2 + 455 phe1_tRNA + 42490 Phosphate + 630 pro1_tRNA + 70 pro2_tRNA + 35 proM_tRNA + rib_70_elo2_b3729_35_cplx + 280 ser1_tRNA + 525 ser2_tRNA + 175 ser3_tRNA + 105 serT_tRNA + 245 serV_tRNA + 560 thr1_tRNA + 315 thr2_tRNA + 35 thr3_tRNA + 70 thrU_tRNA + 105 trpT_tRNA + 630 tyr1_tRNA + 735 val1_tRNA + 140 val2_tRNA + 630 val3_tRNA. tl_elo_b3729_35_rib2, no gene assigned.
- 5915 EF-G.GTP + 455 EF-Tu.GTP.ala1-tRNA + 130 EF-Tu.GTP.ala2-tRNA + 312 EF-Tu.GTP.arg1-tRNA + 312 EF-Tu.GTP.asn1-tRNA + 377 EF-Tu.GTP.asp1-tRNA + 52 EF-Tu.GTP.cysT-tRNA + 234 EF-Tu.GTP.gln1-tRNA + 26 EF-Tu.GTP.gln2-tRNA + 338 EF-Tu.GTP.glu1-tRNA + 572 EF-Tu.GTP.gly1-tRNA + 26 EF-Tu.GTP.glyT-tRNA + 39 EF-Tu.GTP.glyU-tRNA + 156 EF-Tu.GTP.hisR-tRNA + 390 EF-Tu.GTP.ile1-tRNA + 338 EF-Tu.GTP.leu1-tRNA + 39 EF-Tu.GTP.leu2-tRNA + 117 EF-Tu.GTP.leuU-tRNA + 26 EF-Tu.GTP.leuW-tRNA + 65 EF-Tu.GTP.leuZ-tRNA + 325 EF-Tu.GTP.lys1-tRNA + 104 EF-Tu.GTP.met1-tRNA + 91 EF-Tu.GTP.phe1-tRNA + 130 EF-Tu.GTP.pro1-tRNA + 26 EF-Tu.GTP.pro2-tRNA + 13 EF-Tu.GTP.proM-tRNA + 52 EF-Tu.GTP.ser1-tRNA + 13 EF-Tu.GTP.ser2-tRNA + 13 EF-Tu.GTP.ser3-tRNA + 65 EF-Tu.GTP.serV-tRNA + 195 EF-Tu.GTP.thr1-tRNA + 91 EF-Tu.GTP.thr2-tRNA + 65 EF-Tu.GTP.thr3-tRNA + 39 EF-Tu.GTP.thrU-tRNA + 39 EF-Tu.GTP.trpT-tRNA + 143 EF-Tu.GTP.tyr1-tRNA + 273 EF-Tu.GTP.val1-tRNA + 65 EF-Tu.GTP.val2-tRNA + 169 EF-Tu.GTP.val3-tRNA + 29575 mg2 + rib_ini_b3730_13 -> rib_70_elo1_b3730_13_cplx. tl_elo_b3730_13_rib1, no gene assigned.
- 5902 H2O + rib_70_elo1_b3730_13_cplx -> 5902 EF-G.GDP + 5902 EF-Tu.GDP + 455 ala1_tRNA + 130 ala2_tRNA + 312 arg1_tRNA + 312 asn1_tRNA + 377 asp1_tRNA + 52 cysT_tRNA + 13 fmet_tRNA + 234 gln1_tRNA + 26 gln2_tRNA + 338 glu1_tRNA + 572 gly1_tRNA + 26 glyT_tRNA + 39 glyU_tRNA + 11804 H+ + 156 hisR_tRNA + 390 ile1_tRNA + 338 leu1_tRNA + 39 leu2_tRNA + 117 leuU_tRNA + 26 leuW_tRNA + 65 leuZ_tRNA + 312 lys1_tRNA + 104 met1_tRNA + 29575 mg2 + 91 phe1_tRNA + 11804 Phosphate + 130 pro1_tRNA + 26 pro2_tRNA + 13 proM_tRNA + rib_70_elo2_b3730_13_cplx + 52 ser1_tRNA + 13 ser2_tRNA + 13 ser3_tRNA + 65 serV_tRNA + 195 thr1_tRNA + 91 thr2_tRNA + 65 thr3_tRNA + 39 thrU_tRNA + 39 trpT_tRNA + 143 tyr1_tRNA + 273 val1_tRNA + 65 val2_tRNA + 169 val3_tRNA. tl_elo_b3730_13_rib2, no gene assigned.
- 455 EF-G.GTP + 35 EF-Tu.GTP.ala1-tRNA + 10 EF-Tu.GTP.ala2-tRNA + 24 EF-Tu.GTP.arg1-tRNA + 24 EF-Tu.GTP.asn1-tRNA + 29 EF-Tu.GTP.asp1-tRNA + 4 EF-Tu.GTP.cysT-tRNA + 18 EF-Tu.GTP.gln1-tRNA + 2 EF-Tu.GTP.gln2-tRNA + 26 EF-Tu.GTP.glu1-tRNA + 44 EF-Tu.GTP.gly1-tRNA + 2 EF-Tu.GTP.glyT-tRNA + 3 EF-Tu.GTP.glyU-tRNA + 12 EF-Tu.GTP.hisR-tRNA + 30 EF-Tu.GTP.ile1-tRNA + 26 EF-Tu.GTP.leu1-tRNA + 3 EF-Tu.GTP.leu2-tRNA + 9 EF-Tu.GTP.leuU-tRNA + 2 EF-Tu.GTP.leuW-tRNA + 5 EF-Tu.GTP.leuZ-tRNA + 25 EF-Tu.GTP.lys1-tRNA + 8 EF-Tu.GTP.met1-tRNA + 7 EF-Tu.GTP.phe1-tRNA + 10 EF-Tu.GTP.pro1-tRNA + 2 EF-Tu.GTP.pro2-tRNA + EF-Tu.GTP.proM-tRNA + 4 EF-Tu.GTP.ser1-tRNA + EF-Tu.GTP.ser2-tRNA + EF-Tu.GTP.ser3-tRNA + 5 EF-Tu.GTP.serV-tRNA + 15 EF-Tu.GTP.thr1-tRNA + 7 EF-Tu.GTP.thr2-tRNA + 5 EF-Tu.GTP.thr3-tRNA + 3 EF-Tu.GTP.thrU-tRNA + 3 EF-Tu.GTP.trpT-tRNA + 11 EF-Tu.GTP.tyr1-tRNA + 21 EF-Tu.GTP.val1-tRNA + 5 EF-Tu.GTP.val2-tRNA + 13 EF-Tu.GTP.val3-tRNA + 2275 mg2 + rib_ini_b3730_1 -> rib_70_elo1_b3730_1_cplx. tl_elo_b3730_1_rib1, no gene assigned.